# Cardiolipin Biosynthesis CL(a-15:0/16:0/i-16:0/18:2(9Z,11Z)) (SMP0685553)

Organism: Rattus norvegicus
Category: Metabolite Pathway / Metabolic
Propagated by homology from SMP0235038

## Summary
Cardiolipin (CL) is an important component of the inner mitochondrial membrane where it constitutes about 20% of the total lipid composition. It is essential for the optimal function of numerous enzymes that are involved in mitochondrial energy metabolism (Wikipedia). Cardiolipin biosynthesis occurs mainly in the mitochondria, but there also exists an alternative synthesis route for CDP-diacylglycerol that takes place in the endoplasmic reticulum. This second route may supplement this pathway. All membrane-localized enzymes are coloured dark green in the image. First, dihydroxyacetone phosphate (or glycerone phosphate) from glycolysis is used by the cytosolic enzyme glycerol-3-phosphate dehydrogenase [NAD(+)] to synthesize sn-glycerol 3-phosphate. Second, the mitochondrial outer membrane enzyme glycerol-3-phosphate acyltransferase esterifies an acyl-group to the sn-1 position of sn-glycerol 3-phosphate to form 1-acyl-sn-glycerol 3-phosphate (lysophosphatidic acid or LPA). Third, the enzyme 1-acyl-sn-glycerol-3-phosphate acyltransferase converts LPA into phosphatidic acid (PA or 1,2-diacyl-sn-glycerol 3-phosphate) by esterifying an acyl-group to the sn-2 position of the glycerol backbone. PA is then transferred to the inner mitochondrial membrane to continue cardiolipin synthesis. Fourth, magnesium-dependent phosphatidate cytidylyltransferase catalyzes the conversion of PA into CDP-diacylglycerol. Fifth, CDP-diacylglycerol--glycerol-3-phosphate 3-phosphatidyltransferase synthesizes phosphatidylglycerophosphate (PGP). Sixth, phosphatidylglycerophosphatase and protein-tyrosine phosphatase dephosphorylates PGP to form phosphatidylglycerol (PG). Last, cardiolipin synthase catalyzes the synthesis of cardiolipin by transferring a phosphatidyl group from a second CDP-diacylglycerol to PG. It requires a divalent metal cation cofactor.

## References
PMID 15057822, PMID 22673903, PMID 15489334, PMID 15632090